Lysine metabolism in Escherichia coli KTE104
Subsystem of AGORA2 Escherichia coli KTE104, a genome-scale metabolic model of Escherichia coli KTE104, version 2.01. It holds 21 reactions and 24 genes.

reaction | equation | compartment | EC | gene rule | PMID
Lysine biosynthesis AAA pathway 2/AcetylCoA to Lysine | N2-Acetyl-L-aminoadipyl-delta-phosphate + NADPH => N2-Acetyl-L-aminoadipate semialdehyde + NADP+ + phosphate | cytosol | - | WP_000799949.1 or WI5_RS07030 or WP_001289180.1 | -
N2-(D-1-carboxylethyl)-L-lysine:NADP+ oxidoreductase (L-lysine-forming) | H2O + Lysopine + NADP+ <=> H+ + L-lysine + NADPH + Pyruvate | cytosol | - | WP_001298540.1 or WI5_RS01055 | -
Lysine 2,3-aminomutase (EC 5.4.3.2) | L-lysine <=> (3S)-3,6-Diaminohexanoate | cytosol | 5.4.3.2 | WI5_RS02635 | -
lysine decarboxylase | H+ + L-lysine => 1,5-Diaminopentane + CO2 | cytosol | 4.1.1.18 | (WP_001295380.1 or WP_001535041.1) or WI5_RS02745 or WI5_RS16865 | -
Cadaverine aminotranferase | 1,5-Diaminopentane + 2-Oxoglutarate => L-glutamate + H2O + H+ + Piperideine | cytosol | - | - | -
5-aminopentanoate:2-oxoglutarate aminotransferase | 5-Aminopentanoate + 2-Oxoglutarate <=> L-glutamate + 5-Oxopentanoate | cytosol | 2.6.1.48 | - | -
succinyldiaminopimelate transaminase | 2-Oxoglutarate + N-Succinyl-LL-2,6-diaminoheptanedioate <=> L-glutamate + N-Succinyl-2-L-amino-6-oxoheptanedioate | cytosol | 2.6.1.17 | 1169372.3.3571_8.peg | -
glutarate-semialdehyde:NAD+ oxidoreductase | H2O + NAD+ + 5-Oxopentanoate <=> Glutarate + 2 H+ + NADH | cytosol | 1.2.1.20 | - | -
glutaryl-CoA synthetase | ATP + CoA + Glutarate => ADP + glutaryl-CoA(5-) + phosphate | cytosol | 6.2.1.6 | - | -
Piperideine dehydrogenase | 2 H2O + NAD+ + Piperideine => 5-Aminopentanoate + H+ + NADH | cytosol | 1.5.1 | - | -
Lysine racemase | L-lysine <=> D-lysine | cytosol | - | WI5_RS04840 or WI5_RS12750 | -
D-2,6-Diaminohexanoic acid 5,6-aminomutase | D-lysine <=> 2,5-Diaminohexanoate | cytosol | - | WP_000045295.1 | -
4-hydroxy-tetrahydrodipicolinate synthase | L-Aspartate 4-semialdehyde + Pyruvate <=> 4-hydroxy-tetrahydrodipicolinate + H2O + H+ | cytosol | - | 1169372.3.2640.peg or 1169372.3.700.peg | -
4-hydroxy-tetrahydrodipicolinate reductase | 4-hydroxy-tetrahydrodipicolinate + H+ + NADH <=> H2O + NAD+ + 2,3,4,5-Tetrahydrodipicolinate | cytosol | - | 1169372.3.27.peg | -
tetrahydrodipicolinate succinylase | H2O + Succinyl-CoA + 2,3,4,5-Tetrahydrodipicolinate => CoA + N-Succinyl-2-L-amino-6-oxoheptanedioate | cytosol | 2.3.1.117 | 1169372.3.169.peg | -
N-acetyl-L,L-diaminopimelate deacetylase | H2O + N6-Acetyl-LL-2,6-diaminoheptanedioate <=> LL-2,6-Diaminoheptanedioate + Acetate | cytosol | 3.5.1.47 | 1169372.3.4051_17.peg | -
diaminopimelate epimerase | LL-2,6-Diaminoheptanedioate <=> meso-2,6-Diaminoheptanedioate | cytosol | 5.1.1.7 | WI5_RS05115 or WP_001160654.1 | -
diaminopimelate decarboxylase | meso-2,6-Diaminoheptanedioate + H+ => CO2 + L-lysine | cytosol | 4.1.1.20 | 1169372.3.2293_21.peg | -
HMR 6975 | S-Adenosyl-L-methionine + Peptidyl-L-lysine => Protein N6-Methyl-L-Lysine + S-Adenosyl-L-homocysteine | cytosol | 2.1.1.43 | WI5_RS13275 | -
S-Adenosyl-L-Methionine:Cytochrome-C-L-Lysine N6-Methyltransferase | Protein N6-Methyl-L-Lysine + S-Adenosyl-L-methionine => Protein N6,N6-dimethyl-L-lysine + S-Adenosyl-L-homocysteine | cytosol | 2.1.1.43 | WI5_RS13275 | -
succinyl-diaminopimelate desuccinylase | H2O + N-Succinyl-LL-2,6-diaminoheptanedioate => LL-2,6-Diaminoheptanedioate + Succinate | cytosol | 3.5.1.18 | 1169372.3.2633.peg | -

Genes: 1169372.3.27.peg, 1169372.3.2640.peg, 1169372.3.700.peg, WP_000799949.1, WI5_RS07030, WP_001289180.1, WP_001298540.1, WI5_RS01055, WP_000045295.1, 1169372.3.4051_17.peg, 1169372.3.2293_21.peg, WI5_RS05115, WP_001160654.1, WI5_RS13275, WI5_RS02635, WP_001295380.1, WP_001535041.1, WI5_RS02745, WI5_RS16865, WI5_RS04840, WI5_RS12750, 1169372.3.2633.peg, 1169372.3.3571_8.peg, 1169372.3.169.peg